A KEGG organism pathway
Organism: Amycolatopsis sp. AA4 (Prokaryotes > Bacteria > Actinomycetota > Amycolatopsis) (part 4 of 11)
Derived from the reference map by orthology, which does not show that the pathway is active here.

Reaction sequence 39
Step 2: S-Adenosyl-L-methionine <=> S-Adenosyl-L-homocysteine. S-Adenosyl-L-methionine + DNA cytosine <=> S-Adenosyl-L-homocysteine + 5-Methylcytosine in DNA (R04858, EC 2.1.1.37). Catalysed by DNA (cytosine-5)-methyltransferase 1: CU254_38660, CU254_41490, CU254_41965.
Step 3: S-Adenosyl-L-homocysteine <=> L-Homocysteine. S-Adenosyl-L-homocysteine + H2O <=> Adenosine + L-Homocysteine (R00192, EC 3.13.2.1). Catalysed by adenosylhomocysteinase: CU254_21360, CU254_32570.
Step 4: L-Serine + L-Homocysteine <=> L-Cystathionine. L-Serine + L-Homocysteine <=> L-Cystathionine + H2O (R01290, EC 4.2.1.22). Catalysed by cystathionine beta-synthase: CU254_33060.

Reaction sequence 40
Step 1: IMP <=> N6-(1,2-Dicarboxyethyl)-AMP. GTP + IMP + L-Aspartate <=> GDP + Orthophosphate + N6-(1,2-Dicarboxyethyl)-AMP (R01135, EC 6.3.4.4). Catalysed by adenylosuccinate synthase: CU254_37985.
Step 2: N6-(1,2-Dicarboxyethyl)-AMP <=> AMP. N6-(1,2-Dicarboxyethyl)-AMP <=> Fumarate + AMP (R01083, EC 4.3.2.2). Catalysed by adenylosuccinate lyase: CU254_37835.
Step 3: AMP <=> ADP. ATP + AMP <=> 2 ADP (R00127, EC 2.7.4.3). Catalysed by adenylate kinase: CU254_02055.
Step 4: ADP <=> ATP. ATP + NDP <=> ADP + Nucleoside triphosphate (R00331, EC 2.7.4.6). Catalysed by nucleoside-diphosphate kinase: CU254_26920.

Reaction sequence 41 (genes listed for only part of it)
Step 1: L-Histidine <=> Urocanate. L-Histidine <=> Urocanate + Ammonia (R01168, EC 4.3.1.3). Catalysed by histidine ammonia-lyase: hutH (CU254_04920), CU254_10140.
Step 2: Urocanate <=> 4-Imidazolone-5-propanoate. 4-Imidazolone-5-propanoate <=> Urocanate + H2O (R02914, EC 4.2.1.49). Catalysed by urocanate hydratase: CU254_04925.
Step 3: 4-Imidazolone-5-propanoate <=> N-Formimino-L-glutamate. 4-Imidazolone-5-propanoate + H2O <=> N-Formimino-L-glutamate (R02288, EC 3.5.2.7). Catalysed by imidazolonepropionase: CU254_04940.
Step 4: N-Formimino-L-glutamate <=> N-Formyl-L-glutamate. Reaction R02286. No gene is listed for this step.
Step 5: N-Formyl-L-glutamate <=> L-Glutamate. Reaction R00525. No gene is listed for this step.
  Alternative to steps 4-5: N-Formimino-L-glutamate <=> L-Glutamate. N-Formimino-L-glutamate + H2O <=> L-Glutamate + Formamide (R02285, EC 3.5.3.8). Catalysed by formiminoglutamase: hutG (CU254_16605).

Reaction sequence 42
Step 1: beta-D-Glucose 6-phosphate <=> D-Glucono-1,5-lactone 6-phosphate. Reaction R02736 (CU254_11725), as in step 1 of reaction sequence 5.
Step 2: D-Glucono-1,5-lactone 6-phosphate <=> 6-Phospho-D-gluconate. Reaction R02035 (pgl, CU254_22575, CU254_37855), as in step 2 of reaction sequence 5.
Step 3: 6-Phospho-D-gluconate <=> 2-Dehydro-3-deoxy-6-phospho-D-gluconate. 6-Phospho-D-gluconate <=> 2-Dehydro-3-deoxy-6-phospho-D-gluconate + H2O (R02036, EC 4.2.1.12). Catalysed by phosphogluconate dehydratase: CU254_09570.
Step 4: 2-Dehydro-3-deoxy-6-phospho-D-gluconate <=> D-Glyceraldehyde 3-phosphate + Pyruvate (R05605, EC 4.1.2.14). Catalysed by 2-dehydro-3-deoxyphosphogluconate aldolase / (4S)-4-hydroxy-2-oxoglutarate aldolase: CU254_09565, CU254_37850.

Reaction sequence 43
Step 1: Sulfate <=> Adenylyl sulfate. ATP + Sulfate <=> Diphosphate + Adenylyl sulfate (R00529, EC 2.7.7.4). Catalysed by bifunctional enzyme CysN/CysC: cysC (CU254_20760); sulfate adenylyltransferase subunit 1: CU254_26640; sulfate adenylyltransferase subunit 2: CU254_20765, CU254_26635.
Step 2: Adenylyl sulfate <=> 3'-Phosphoadenylyl sulfate. ATP + Adenylyl sulfate <=> ADP + 3'-Phosphoadenylyl sulfate (R00509, EC 2.7.1.25). Catalysed by bifunctional enzyme CysN/CysC: cysC.
Step 3: 3'-Phosphoadenylyl sulfate <=> Sulfite. Thioredoxin + 3'-Phosphoadenylyl sulfate <=> Thioredoxin disulfide + Sulfite + Adenosine 3',5'-bisphosphate (R02021, EC 1.8.4.8). Catalysed by phosphoadenosine phosphosulfate reductase: CU254_26630.
Step 4: Sulfite <=> Hydrogen sulfide. Hydrogen sulfide + 6 Oxidized ferredoxin + 3 H2O <=> Sulfite + 6 Reduced ferredoxin + 6 H+ (R00859, EC 1.8.7.1). Catalysed by sulfite reductase (ferredoxin): CU254_26625.

Reaction sequence 44
Step 1: Choline <=> Betaine aldehyde. Choline + Oxygen <=> Betaine aldehyde + Hydrogen peroxide (R01022, EC 1.1.3.17). Catalysed by choline oxidase: CU254_10935.
Step 2: Betaine aldehyde <=> Betaine. Betaine aldehyde + NAD+ + H2O <=> Betaine + NADH + 2 H+ (R02565, EC 1.2.1.8). Catalysed by betaine-aldehyde dehydrogenase: CU254_04375, CU254_10945, CU254_10975. Alternatively: Betaine aldehyde + NADP+ + H2O <=> Betaine + NADPH + 2 H+ (R02566, EC 1.2.1.8). Catalysed by betaine-aldehyde dehydrogenase: CU254_04375, CU254_10945, CU254_10975. Alternatively: Betaine aldehyde + Oxygen + H2O <=> Betaine + Hydrogen peroxide (R08211, EC 1.1.3.17). Catalysed by choline oxidase: CU254_10935.

Reaction sequence 45
Step 1: Glycine + Lipoylprotein <=> [Protein]-S8-aminomethyldihydrolipoyllysine + CO2 (R03425, EC 1.4.4.2). Catalysed by glycine cleavage system P protein (glycine dehydrogenase): gcvP (CU254_07385).
Step 2: [Protein]-S8-aminomethyldihydrolipoyllysine + Tetrahydrofolate <=> Dihydrolipoylprotein + 5,10-Methylenetetrahydrofolate + Ammonia (R04125, EC 2.1.2.10). Catalysed by glycine cleavage system T protein (aminomethyltransferase): gcvT (CU254_07390).
Step 3: Dihydrolipoylprotein <=> Lipoylprotein. Dihydrolipoylprotein + NAD+ <=> Lipoylprotein + NADH + H+ (R03815, EC 1.8.1.4). Catalysed by dihydrolipoyl dehydrogenase: lpdA.
Step 4: From the substrate of step 2: Glycine + Tetrahydrofolate <=> Ammonia + 5,10-Methylenetetrahydrofolate. Glycine + Tetrahydrofolate + NAD+ <=> 5,10-Methylenetetrahydrofolate + Ammonia + CO2 + NADH + H+ (R01221, EC 1.4.1.27). Catalysed by glycine cleavage system P protein (glycine dehydrogenase): gcvP; dihydrolipoyl dehydrogenase: lpdA; glycine cleavage system T protein (aminomethyltransferase): gcvT; glycine cleavage system H protein: gcvH (CU254_07395), gcvH (CU254_20250).

Reaction sequence 46
Step 1: D-Galactose <=> alpha-D-Galactose (R10619, EC 5.1.3.3). Catalysed by aldose 1-epimerase: CU254_34905.
Step 2: alpha-D-Galactose <=> alpha-D-Galactose 1-phosphate. ATP + alpha-D-Galactose <=> ADP + alpha-D-Galactose 1-phosphate (R01092, EC 2.7.1.6). Catalysed by galactokinase: galK (CU254_09875).
Step 3: alpha-D-Galactose 1-phosphate + UDP-glucose <=> UDP-alpha-D-galactose + D-Glucose 1-phosphate. UDP-glucose + alpha-D-Galactose 1-phosphate <=> D-Glucose 1-phosphate + UDP-alpha-D-galactose (R00955, EC 2.7.7.12). Catalysed by UDPglucose--hexose-1-phosphate uridylyltransferase: galT (CU254_34275).
Step 4: UDP-alpha-D-galactose <=> UDP-glucose. UDP-glucose <=> UDP-alpha-D-galactose (R00291, EC 5.1.3.2). Catalysed by UDP-glucose 4-epimerase: CU254_01090, galE (CU254_09870), CU254_16895, CU254_22120, CU254_30145, CU254_40265.

Reaction sequence 47
Step 1: 3-Methyl-2-oxobutanoic acid + Acetyl-CoA <=> alpha-Isopropylmalate. alpha-Isopropylmalate + CoA <=> Acetyl-CoA + 3-Methyl-2-oxobutanoic acid + H2O (R01213, EC 2.3.3.13). Catalysed by 2-isopropylmalate synthase: CU254_06950, CU254_34050, leuA (CU254_37005).
Step 2: alpha-Isopropylmalate => (2R,3S)-3-Isopropylmalate. alpha-Isopropylmalate <=> 2-Isopropylmaleate + H2O (R03968, EC 4.2.1.33). Catalysed by 3-isopropylmalate/(R)-2-methylmalate dehydratase large subunit: leuC (CU254_07020); 3-isopropylmalate/(R)-2-methylmalate dehydratase small subunit: leuD (CU254_07025). Then: (2R,3S)-3-Isopropylmalate <=> 2-Isopropylmaleate + H2O (R04001, EC 4.2.1.33). Catalysed by 3-isopropylmalate/(R)-2-methylmalate dehydratase large subunit: leuC; 3-isopropylmalate/(R)-2-methylmalate dehydratase small subunit: leuD.
Step 3: (2R,3S)-3-Isopropylmalate <=> 4-Methyl-2-oxopentanoate. (2R,3S)-3-Isopropylmalate + NAD+ <=> (2S)-2-Isopropyl-3-oxosuccinate + NADH + H+ (R04426, EC 1.1.1.85). Catalysed by 3-isopropylmalate dehydrogenase: CU254_06930. Then: 4-Methyl-2-oxopentanoate + CO2 <=> (2S)-2-Isopropyl-3-oxosuccinate (R01652). Non-enzymatic.

Reaction sequence 48 (genes listed for only part of it)
Step 1: Acetyl-CoA <=> Malonyl-CoA. ATP + Acetyl-CoA + HCO3- <=> ADP + Orthophosphate + Malonyl-CoA (R00742, EC 6.4.1.2). Catalysed by acetyl-CoA carboxylase, biotin carboxylase subunit: CU254_12415; acetyl-CoA carboxylase biotin carboxyl carrier protein: CU254_12410, CU254_12905; acetyl-CoA/propionyl-CoA/long-chain acyl-CoA carboxylase, biotin carboxylase, biotin carboxyl carrier protein: CU254_03210; acetyl-CoA/propionyl-CoA carboxylase carboxyl transferase subunit: CU254_12900.
Step 2: Malonyl-CoA <=> Malonyl-[acyl-carrier protein]. Malonyl-CoA + Acyl-carrier protein <=> CoA + Malonyl-[acyl-carrier protein] (R01626, EC 2.3.1.39). Catalysed by [acyl-carrier-protein] S-malonyltransferase: CU254_08565, CU254_30225.
Step 3: From the substrate of step 1: Acetyl-CoA <=> Acetyl-[acyl-carrier protein]. Reaction R01624. No gene is listed for this step.
Step 4: Acetyl-[acyl-carrier protein] + Malonyl-[acyl-carrier protein] <=> Acetoacetyl-[acp]. Reaction R04355 (CU254_08550, CU254_21735, CU254_21740, CU254_21760), as in step 1 of reaction sequence 1.
  Alternative to steps 3-4: Acetyl-CoA + Malonyl-[acyl-carrier protein] <=> Acetoacetyl-[acp]. Acetyl-CoA + Malonyl-[acyl-carrier protein] <=> Acetoacetyl-[acp] + CoA + CO2 (R10707, EC 2.3.1.180). Catalysed by 3-oxoacyl-[acyl-carrier-protein] synthase III: CU254_08560, CU254_21700, CU254_40625.

Reaction sequence 49
Step 1: D-Glucose 1-phosphate <=> dTDP-glucose. dTTP + D-Glucose 1-phosphate <=> Diphosphate + dTDP-glucose (R02328, EC 2.7.7.24). Catalysed by glucose-1-phosphate thymidylyltransferase: rfbA (CU254_01650).
Step 2: dTDP-glucose <=> dTDP-4-oxo-6-deoxy-D-glucose. dTDP-glucose <=> dTDP-4-oxo-6-deoxy-D-glucose + H2O (R06513, EC 4.2.1.46). Catalysed by dTDP-glucose 4,6-dehydratase: rfbB (CU254_03485), CU254_15835.
Step 3: dTDP-4-oxo-6-deoxy-D-glucose <=> dTDP-4-dehydro-beta-L-rhamnose (R06514, EC 5.1.3.13). Catalysed by dTDP-4-dehydrorhamnose 3,5-epimerase: CU254_01570.
Step 4: dTDP-4-dehydro-beta-L-rhamnose <=> dTDP-L-rhamnose. dTDP-L-rhamnose + NADP+ <=> dTDP-4-dehydro-beta-L-rhamnose + NADPH + H+ (R02777, EC 1.1.1.133). Catalysed by dTDP-4-dehydrorhamnose reductase: rfbD (CU254_03490).

Reaction sequence 50 (genes listed for only part of it)
Step 1: D-Glucose 1-phosphate <=> UDP-glucose. UTP + D-Glucose 1-phosphate <=> Diphosphate + UDP-glucose (R00289, EC 2.7.7.9). Catalysed by UTP--glucose-1-phosphate uridylyltransferase: CU254_34185.
Step 2: UDP-glucose <=> Amylose. UDP-glucose + Amylose <=> UDP + Amylose (R00292, EC 2.4.1.11). Catalysed by glycogen synthase: CU254_06680.
Step 3: From the substrate of step 1: D-Glucose 1-phosphate <=> ADP-glucose. ATP + D-Glucose 1-phosphate <=> Diphosphate + ADP-glucose (R00948, EC 2.7.7.27). Catalysed by glucose-1-phosphate adenylyltransferase: glgC (CU254_13420).
Step 4: ADP-glucose <=> Amylose. Reaction R02421. No gene is listed for this step.
Step 5: Amylose <=> Starch (R02110, EC 2.4.1.18). Catalysed by 1,4-alpha-glucan branching enzyme: CU254_21985; 1,4-alpha-glucan branching enzyme: CU254_06695.

Reaction sequence 51
Step 1: Octanoyl-[acp] <=> [Lipoyl-carrier protein E2]-N6-octanoyl-L-lysine. Octanoyl-[acp] + Lipoyl-carrier protein E2 <=> [Lipoyl-carrier protein E2]-N6-octanoyl-L-lysine + Acyl-carrier protein (R12427, EC 2.3.1.181). Catalysed by lipoyl(octanoyl) transferase: CU254_08735.
Step 2: [Lipoyl-carrier protein E2]-N6-octanoyl-L-lysine <=> Enzyme N6-(dihydrolipoyl)lysine. [Lipoyl-carrier protein E2]-N6-octanoyl-L-lysine + [Fe-S] cluster scaffold protein carrying a [4Fe-4S]2+ cluster + 2 S-Adenosyl-L-methionine + 2 Reduced [2Fe-2S] ferredoxin + 8 H+ <=> Enzyme N6-(dihydrolipoyl)lysine + [Fe-S] cluster scaffold protein + 2 Hydrogen sulfide + 4 Fe2+ + 2 L-Methionine + 2 5'-Deoxyadenosine + 2 Oxidized [2Fe-2S] ferredoxin (R12423, EC 2.8.1.8). Catalysed by lipoyl synthase: lipA (CU254_07405), lipA (CU254_08710).
Step 3: From the substrate of step 1: Octanoyl-[acp] <=> [Glycine cleavage system H]-N6-octanoyl-L-lysine. Octanoyl-[acp] + Glycine cleavage system H <=> [Glycine cleavage system H]-N6-octanoyl-L-lysine + Acyl-carrier protein (R12428, EC 2.3.1.181). Catalysed by lipoyl(octanoyl) transferase: CU254_08735.
Step 4: [Glycine cleavage system H]-N6-octanoyl-L-lysine <=> Dihydrolipoylprotein. [Glycine cleavage system H]-N6-octanoyl-L-lysine + [Fe-S] cluster scaffold protein carrying a [4Fe-4S]2+ cluster + 2 S-Adenosyl-L-methionine + 2 Reduced [2Fe-2S] ferredoxin + 8 H+ <=> Dihydrolipoylprotein + [Fe-S] cluster scaffold protein + 2 Hydrogen sulfide + 4 Fe2+ + 2 L-Methionine + 2 5'-Deoxyadenosine + 2 Oxidized [2Fe-2S] ferredoxin (R12424, EC 2.8.1.8). Catalysed by lipoyl synthase: lipA.

Reaction sequence 52
Step 1: L-Ornithine <=> L-Glutamate 5-semialdehyde. L-Ornithine + 2-Oxoglutarate <=> L-Glutamate 5-semialdehyde + L-Glutamate (R00667, EC 2.6.1.13). Catalysed by ornithine--oxo-acid transaminase: rocD (CU254_11250).
Step 2: L-Glutamate 5-semialdehyde <=> (S)-1-Pyrroline-5-carboxylate. L-Glutamate 5-semialdehyde <=> (S)-1-Pyrroline-5-carboxylate + H2O (R03314). Non-enzymatic.
Step 3: (S)-1-Pyrroline-5-carboxylate <=> L-Proline. L-Proline + NAD+ <=> (S)-1-Pyrroline-5-carboxylate + NADH + H+ (R01248, EC 1.5.1.2). Catalysed by pyrroline-5-carboxylate reductase: proC (CU254_01075). Alternatively: L-Proline + NADP+ <=> (S)-1-Pyrroline-5-carboxylate + NADPH + H+ (R01251, EC 1.5.1.2). Catalysed by pyrroline-5-carboxylate reductase: proC.
Step 4: L-Proline <=> (S)-1-Pyrroline-5-carboxylate. L-Proline + Quinone <=> (S)-1-Pyrroline-5-carboxylate + Hydroquinone (R01253, EC 1.5.5.2). Catalysed by proline dehydrogenase: CU254_11175.

Reaction sequence 53
Step 1: GMP <=> Guanosine. GMP + H2O <=> Guanosine + Orthophosphate (R01227, EC 3.1.3.5). Catalysed by 5'-nucleotidase: CU254_38510; 5'-nucleotidase: CU254_35235.
Step 2: Guanosine <=> Guanine. Guanosine + Orthophosphate <=> Guanine + alpha-D-Ribose 1-phosphate (R02147, EC 2.4.2.1). Catalysed by purine-nucleoside phosphorylase: CU254_03095; purine-nucleoside/S-methyl-5'-thioadenosine phosphorylase / adenosine deaminase: CU254_24535.
Step 3: Guanine <=> Xanthine. Guanine + H2O <=> Xanthine + Ammonia (R01676, EC 3.5.4.3). Catalysed by guanine deaminase: CU254_30635.
Step 4: Xanthine <=> Urate. Reaction R02103 (CU254_04540, CU254_25785, CU254_04535, CU254_25790, CU254_12475, xdhB, CU254_25795), as in step 1 of reaction sequence 28.

Reaction sequence 54
Step 1: 3-Phospho-D-glycerate <=> 3-Phosphonooxypyruvate. 3-Phospho-D-glycerate + NAD+ <=> 3-Phosphonooxypyruvate + NADH + H+ (R01513, EC 1.1.1.95). Catalysed by D-3-phosphoglycerate dehydrogenase / 2-oxoglutarate reductase: CU254_06920, CU254_36080.
Step 2: 3-Phosphonooxypyruvate <=> O-Phospho-L-serine. O-Phospho-L-serine + 2-Oxoglutarate <=> 3-Phosphonooxypyruvate + L-Glutamate (R04173, EC 2.6.1.52). Catalysed by phosphoserine aminotransferase: CU254_35080.
Step 3: O-Phospho-L-serine <=> L-Serine. O-Phospho-L-serine + H2O <=> L-Serine + Orthophosphate (R00582, EC 3.1.3.3). Catalysed by phosphoserine phosphatase: serB (CU254_31095).

Reaction sequence 55
Step 1: Dimethylallyl diphosphate + Isopentenyl diphosphate <=> Geranyl diphosphate. Dimethylallyl diphosphate + Isopentenyl diphosphate <=> Diphosphate + Geranyl diphosphate (R01658, EC 2.5.1.1). Catalysed by geranylgeranyl diphosphate synthase, type I: CU254_06055, CU254_09465, CU254_13925.
Step 2: Geranyl diphosphate + Isopentenyl diphosphate <=> trans,trans-Farnesyl diphosphate. Geranyl diphosphate + Isopentenyl diphosphate <=> Diphosphate + trans,trans-Farnesyl diphosphate (R02003, EC 2.5.1.10). Catalysed by geranylgeranyl diphosphate synthase, type I: CU254_06055, CU254_09465, CU254_13925.
Step 3: trans,trans-Farnesyl diphosphate + Isopentenyl diphosphate <=> Geranylgeranyl diphosphate. trans,trans-Farnesyl diphosphate + Isopentenyl diphosphate <=> Diphosphate + Geranylgeranyl diphosphate (R02061, EC 2.5.1.29). Catalysed by geranylgeranyl diphosphate synthase, type I: CU254_06055, CU254_09465, CU254_13925.

Reaction sequence 56
Step 1: L-Arginine <=> L-Ornithine. L-Arginine + H2O <=> L-Ornithine + Urea (R00551, EC 3.5.3.1). Catalysed by arginase: CU254_07200, CU254_13195. Alternatively: Reaction R13308 (CU254_01455), as in step 6 of reaction sequence 30.
Step 2: L-Ornithine <=> Putrescine. L-Ornithine <=> Putrescine + CO2 (R00670, EC 4.1.1.17). Catalysed by ornithine decarboxylase: speD (CU254_05670).

Reaction sequence 57
Step 1: L-Glutamate <=> L-Glutamyl 5-phosphate. ATP + L-Glutamate <=> ADP + L-Glutamyl 5-phosphate (R00239, EC 2.7.2.11). Catalysed by glutamate 5-kinase: CU254_26855.
Step 2: L-Glutamyl 5-phosphate <=> L-Glutamate 5-semialdehyde. L-Glutamate 5-semialdehyde + Orthophosphate + NADP+ <=> L-Glutamyl 5-phosphate + NADPH + H+ (R03313, EC 1.2.1.41). Catalysed by glutamate-5-semialdehyde dehydrogenase: CU254_28630.
Step 3: L-Glutamate 5-semialdehyde <=> (S)-1-Pyrroline-5-carboxylate. L-Glutamate 5-semialdehyde <=> (S)-1-Pyrroline-5-carboxylate + H2O (R03314). Non-enzymatic.
Step 4: (S)-1-Pyrroline-5-carboxylate <=> L-Proline. Reaction R01251 (proC), as in step 3 of reaction sequence 52.

Reaction sequence 58
Step 1: Propanoyl-CoA <=> (S)-Methylmalonyl-CoA. ATP + Propanoyl-CoA + HCO3- <=> ADP + Orthophosphate + (S)-Methylmalonyl-CoA (R01859, EC 6.4.1.3). Catalysed by acetyl-CoA/propionyl-CoA/long-chain acyl-CoA carboxylase, biotin carboxylase, biotin carboxyl carrier protein: CU254_03210; acetyl-CoA/propionyl-CoA carboxylase carboxyl transferase subunit: CU254_12900; propionyl-CoA/long-chain acyl-CoA carboxylase carboxyl transferase subunit: CU254_03270; acyl-CoA carboxylase epsilon subunit: CU254_03265.
Step 2: (S)-Methylmalonyl-CoA <=> (R)-Methylmalonyl-CoA. (R)-Methylmalonyl-CoA <=> (S)-Methylmalonyl-CoA (R02765, EC 5.1.99.1). Catalysed by methylmalonyl-CoA/ethylmalonyl-CoA epimerase: mce (CU254_06345).
Step 3: (R)-Methylmalonyl-CoA <=> Succinyl-CoA (R00833, EC 5.4.99.2). Catalysed by methylmalonyl-CoA mutase: CU254_03120, CU254_03125.

Reaction sequence 59
Step 1: Pyruvate + Thiamin diphosphate => 2-(alpha-Hydroxyethyl)thiamine diphosphate. Pyruvate + Thiamin diphosphate <=> 2-(alpha-Hydroxyethyl)thiamine diphosphate + CO2 (R00014, EC 1.2.4.1, 2.2.1.6). Catalysed by pyruvate dehydrogenase E1 component: aceE (CU254_08605), CU254_22050; acetolactate synthase I/II/III large subunit: CU254_00550, CU254_06850, CU254_10980, CU254_12240, CU254_29280, CU254_31975, CU254_32060; acetolactate synthase I/III small subunit: CU254_06855.
Step 2: 2-(alpha-Hydroxyethyl)thiamine diphosphate + Enzyme N6-(lipoyl)lysine <=> [Dihydrolipoyllysine-residue acetyltransferase] S-acetyldihydrolipoyllysine + Thiamin diphosphate (R03270, EC 1.2.4.1). Catalysed by pyruvate dehydrogenase E1 component: aceE, CU254_22050.
Step 3: [Dihydrolipoyllysine-residue acetyltransferase] S-acetyldihydrolipoyllysine => Acetyl-CoA + Enzyme N6-(dihydrolipoyl)lysine. Acetyl-CoA + Enzyme N6-(dihydrolipoyl)lysine <=> CoA + [Dihydrolipoyllysine-residue acetyltransferase] S-acetyldihydrolipoyllysine (R02569, EC 2.3.1.12). Catalysed by pyruvate dehydrogenase E2 component (dihydrolipoyllysine-residue acetyltransferase): sucB (CU254_08770).
  Alternative to steps 1-3: Pyruvate <=> Acetyl-CoA. Pyruvate + CoA + NAD+ <=> Acetyl-CoA + CO2 + NADH + H+ (R00209, EC 1.2.1.104). Catalysed by pyruvate dehydrogenase E1 component: aceE, CU254_22050; dihydrolipoyl dehydrogenase: lpdA; pyruvate dehydrogenase E2 component (dihydrolipoyllysine-residue acetyltransferase): sucB. Alternatively: 2 Reduced ferredoxin + Acetyl-CoA + CO2 + 2 H+ <=> 2 Oxidized ferredoxin + Pyruvate + CoA (R01196, EC 1.2.7.11). Catalysed by 2-oxoglutarate/2-oxoacid ferredoxin oxidoreductase subunit alpha: CU254_01440; 2-oxoglutarate/2-oxoacid ferredoxin oxidoreductase subunit beta: CU254_01435.
Step 4: Enzyme N6-(dihydrolipoyl)lysine <=> Enzyme N6-(lipoyl)lysine. Reaction R07618 (lpdA), as in step 6 of reaction sequence 3.

Reaction sequence 60
Step 1: Phosphatidate <=> CDP-diacylglycerol. CTP + Phosphatidate <=> Diphosphate + CDP-diacylglycerol (R01799, EC 2.7.7.41). Catalysed by phosphatidate cytidylyltransferase: CU254_08065.
Step 2: CDP-diacylglycerol <=> Phosphatidylserine. CDP-diacylglycerol + L-Serine <=> CMP + Phosphatidylserine (R01800, EC 2.7.8.8). Catalysed by CDP-diacylglycerol---serine O-phosphatidyltransferase: pssA (CU254_35480).
Step 3: Phosphatidylserine <=> Phosphatidylethanolamine. Phosphatidylserine <=> Phosphatidylethanolamine + CO2 (R02055, EC 4.1.1.65). Catalysed by phosphatidylserine decarboxylase: CU254_35475.

Reaction sequence 61
Step 1: D-Fructose 6-phosphate <=> D-Mannose 6-phosphate. D-Mannose 6-phosphate <=> D-Fructose 6-phosphate (R00772, EC 5.3.1.8). Catalysed by mannose-6-phosphate isomerase: CU254_06430, manA (CU254_32605).
Step 2: D-Mannose 6-phosphate <=> D-Mannose 1-phosphate (R01818, EC 5.4.2.8). Catalysed by phosphomannomutase: CU254_03085, CU254_32620.
Step 3: D-Mannose 1-phosphate <=> GDP-mannose. GTP + D-Mannose 1-phosphate <=> Diphosphate + GDP-mannose (R00885, EC 2.7.7.13). Catalysed by mannose-1-phosphate guanylyltransferase: CU254_03550.

Reaction sequence 62 (genes listed for only part of it)
Step 1: Putrescine <=> N-Acetylputrescine. Reaction R01156. No gene is listed for this step.
Step 2: N-Acetylputrescine <=> N4-Acetylaminobutanal. N-Acetylputrescine + H2O + Oxygen <=> N4-Acetylaminobutanal + Ammonia + Hydrogen peroxide (R04025, EC 1.4.3.4). Catalysed by monoamine oxidase: CU254_12940.
Step 3: N4-Acetylaminobutanal <=> 4-Acetamidobutanoate. N4-Acetylaminobutanal + NAD+ + H2O <=> 4-Acetamidobutanoate + NADH + H+ (R05050, EC 1.2.1.3). Catalysed by aldehyde dehydrogenase (NAD+): CU254_02975, CU254_22060.
Step 4: 4-Acetamidobutanoate <=> 4-Aminobutanoate. Reaction R01987. No gene is listed for this step.

Reaction sequence 63 (genes listed for only part of it)
Step 1: L-Glutamate <=> L-Glutamyl-tRNA(Glu). tRNA(Glu) + L-Glutamate + ATP <=> L-Glutamyl-tRNA(Glu) + Diphosphate + AMP (R05578, EC 6.1.1.17). Catalysed by glutamyl-tRNA synthetase: CU254_08090.
Step 2: L-Glutamyl-tRNA(Glu) <=> (S)-4-Amino-5-oxopentanoate. Reaction R04109 (CU254_01145), as in step 1 of reaction sequence 16.
Step 3: (S)-4-Amino-5-oxopentanoate <=> 5-Aminolevulinate. Reaction R02272 (hemL, CU254_26125), as in step 2 of reaction sequence 16.
Step 4: 5-Aminolevulinate <=> Porphobilinogen. Reaction R00036 (CU254_01160), as in step 3 of reaction sequence 16.
Step 5: Porphobilinogen <=> Hydroxymethylbilane. Reaction R00084 (CU254_01150), as in step 4 of reaction sequence 16.
Step 6: Hydroxymethylbilane <=> Uroporphyrinogen III. Reaction R03165 (CU254_04040, CU254_04070, CU254_01155), as in step 5 of reaction sequence 16.
Step 7: Uroporphyrinogen III <=> Coproporphyrinogen III. Reaction R03197 (CU254_11075), as in step 6 of reaction sequence 16.
Step 8: Coproporphyrinogen III <=> Protoporphyrinogen IX. Reaction R03220 or R06895. No gene is listed for this step.
Step 9: Protoporphyrinogen IX <=> Protoporphyrin. Protoporphyrinogen IX + 3 Oxygen <=> Protoporphyrin + 3 Hydrogen peroxide (R03222, EC 1.3.3.4). Catalysed by protoporphyrinogen/coproporphyrinogen III oxidase: hemG. Alternatively: Protoporphyrinogen IX + 3 Quinone <=> Protoporphyrin + 3 Hydroquinone (R09489, EC 1.3.5.3). Catalysed by menaquinone-dependent protoporphyrinogen oxidase: CU254_13235.
Step 10: Protoporphyrin <=> Heme. Protoporphyrin + Fe2+ <=> Heme + 2 H+ (R00310, EC 4.98.1.1). Catalysed by protoporphyrin/coproporphyrin ferrochelatase: CU254_18095.

Reaction sequence 64 (genes listed for only part of it)
Step 1: Oxaloacetate + Acetyl-CoA <=> Citrate. Reaction R00351 (CU254_34860, CU254_35020), as in step 1 of reaction sequence 3.
Step 2: Citrate <=> cis-Aconitate. Reaction R01325 (CU254_15465, acnA), as in step 2 of reaction sequence 3.
Step 3: cis-Aconitate <=> Isocitrate. Reaction R01900 (CU254_15465, acnA), as in step 2 of reaction sequence 3.
Step 4: Isocitrate <=> Oxalosuccinate. Reaction R01899 (CU254_02725), as in step 3 of reaction sequence 3.
Step 5: Oxalosuccinate <=> 2-Oxoglutarate. Reaction R00268 (CU254_02725), as in step 3 of reaction sequence 3.
Step 6: 2-Oxoglutarate <=> L-Glutamate. L-Glutamate + NADP+ + H2O <=> 2-Oxoglutarate + Ammonia + NADPH + H+ (R00248, EC 1.4.1.13, 1.4.1.3, 1.4.1.4). Catalysed by glutamate dehydrogenase (NAD(P)+): CU254_17935; glutamate dehydrogenase (NADP+): CU254_19915; glutamate synthase (NADPH) large chain: CU254_09395, CU254_28430; glutamate synthase (NADPH) small chain: gltD (CU254_09400), gltD (CU254_28435).
Step 7: L-Glutamate <=> L-threo-3-Methylaspartate. L-threo-3-Methylaspartate <=> L-Glutamate (R00262, EC 5.4.99.1). Catalysed by methylaspartate mutase sigma subunit: CU254_30200; methylaspartate mutase epsilon subunit: CU254_30195.
Step 8: L-threo-3-Methylaspartate <=> Mesaconate. Reaction R03696. No gene is listed for this step.
Step 9: Mesaconate <=> 2-Methylfumaryl-CoA. Reaction R10904. No gene is listed for this step.
Step 10: 2-Methylfumaryl-CoA <=> L-erythro-3-Methylmalyl-CoA. Reaction R05076. No gene is listed for this step.
Step 11: L-erythro-3-Methylmalyl-CoA <=> Glyoxylate. Propanoyl-CoA + Glyoxylate <=> L-erythro-3-Methylmalyl-CoA (R00934, EC 4.1.3.24). Catalysed by malyl-CoA/(S)-citramalyl-CoA lyase: CU254_39710.
Step 12: Glyoxylate + Acetyl-CoA <=> L-Malyl-CoA. Reaction R00473 (CU254_39710), as in step 5 of reaction sequence 21.
Step 13: L-Malyl-CoA <=> (S)-Malate. Reaction R10612. No gene is listed for this step.
Step 14: (S)-Malate <=> Oxaloacetate. Reaction R00342 (CU254_19595), as in step 10 of reaction sequence 3.

Reaction sequence 65 (genes listed for only part of it)
Step 1: Catechol <=> 2-Hydroxymuconate semialdehyde. Reaction R00816. No gene is listed for this step.
Step 2: 2-Hydroxymuconate semialdehyde <=> 2-Hydroxymuconate. 2-Hydroxymuconate semialdehyde + NAD+ + H2O <=> 2-Hydroxymuconate + NADH + H+ (R02762, EC 1.2.1.85). Catalysed by aminomuconate-semialdehyde/2-hydroxymuconate-6-semialdehyde dehydrogenase: CU254_17660.
Step 3: 2-Hydroxymuconate <=> gamma-Oxalocrotonate (R03966, EC 5.3.2.6). Catalysed by 4-oxalocrotonate tautomerase: CU254_12430.
Step 4: gamma-Oxalocrotonate <=> 2-Hydroxy-2,4-pentadienoate. gamma-Oxalocrotonate <=> 2-Hydroxy-2,4-pentadienoate + CO2 (R02602, EC 4.1.1.77). Catalysed by 2-oxo-3-hexenedioate decarboxylase: CU254_17665, CU254_35760.
Step 5: 2-Hydroxy-2,4-pentadienoate <=> 4-Hydroxy-2-oxopentanoate. 2-Hydroxy-2,4-pentadienoate + H2O <=> 4-Hydroxy-2-oxopentanoate (R02601, EC 4.2.1.80). Catalysed by 2-keto-4-pentenoate hydratase: CU254_35765.
Step 6: 4-Hydroxy-2-oxopentanoate <=> Pyruvate + Acetaldehyde. Acetaldehyde + Pyruvate <=> 4-Hydroxy-2-oxopentanoate (R00750, EC 4.1.3.39). Catalysed by 4-hydroxy 2-oxovalerate aldolase: dmpG (CU254_20390).
Step 7: Acetaldehyde <=> Acetyl-CoA. Acetaldehyde + CoA + NAD+ <=> Acetyl-CoA + NADH + H+ (R00228, EC 1.2.1.10). Catalysed by acetaldehyde dehydrogenase: CU254_20395.
Step 8: New starting compound: 4-Methylcatechol <=> 2-Hydroxy-5-methyl-cis,cis-muconic semialdehyde. Reaction R05295. No gene is listed for this step.
Step 9: 2-Hydroxy-5-methyl-cis,cis-muconic semialdehyde <=> 2-Hydroxy-5-methyl-cis,cis-muconate. 2-Hydroxy-5-methyl-cis,cis-muconic semialdehyde + NAD+ + H2O <=> 2-Hydroxy-5-methyl-cis,cis-muconate + NADH + H+ (R05353, EC 1.2.1.85). Catalysed by aminomuconate-semialdehyde/2-hydroxymuconate-6-semialdehyde dehydrogenase: CU254_17660.
Step 10: 2-Hydroxy-5-methyl-cis,cis-muconate <=> 2-Oxo-5-methyl-cis-muconate (R05389, EC 5.3.2.6). Catalysed by 4-oxalocrotonate tautomerase: CU254_12430.
Step 11: 2-Oxo-5-methyl-cis-muconate <=> 2-Hydroxy-cis-hex-2,4-dienoate. 2-Oxo-5-methyl-cis-muconate <=> 2-Hydroxy-cis-hex-2,4-dienoate + CO2 (R05374, EC 4.1.1.77). Catalysed by 2-oxo-3-hexenedioate decarboxylase: CU254_17665, CU254_35760.
Step 12: 2-Hydroxy-cis-hex-2,4-dienoate <=> 4-Hydroxy-2-oxohexanoic acid. Reaction R05864. No gene is listed for this step.
Step 13: 4-Hydroxy-2-oxohexanoic acid <=> Pyruvate + Propanal. Reaction R05298. No gene is listed for this step.
Step 14: Propanal <=> Propanoyl-CoA. Reaction R09097. No gene is listed for this step.

Reaction sequence 66
Step 1: Phenylacetic acid <=> Phenylacetyl-CoA. ATP + Phenylacetic acid + CoA <=> AMP + Diphosphate + Phenylacetyl-CoA (R02539, EC 6.2.1.30). Catalysed by phenylacetate-CoA ligase: paaF (CU254_06265).

This pathway is Metabolic pathways - Amycolatopsis sp. AA4.
KEGG pathway amyc01100
